Pathway: Atrazine degradation - Enterobacter sp. T2
KEGG pathway enz00791
Organism: Enterobacter sp. T2 (Prokaryotes > Bacteria > Enterobacteria > Enterobacter)
Projected from a reference pathway through KEGG orthologs, so not all of it need apply to this organism.
Only part of this genome's gene assignments is listed here.
Class: Metabolism > Xenobiotics biodegradation and metabolism

Reactions
* Urea => CO2. Urea + H2O <=> CO2 + 2 Ammonia (R00131, EC 3.5.1.5). Catalysed by urease subunit alpha: ureC (G0034_19630); urease subunit beta: G0034_19625; urease subunit gamma: G0034_19620.
* Urea => HCO3-. Urea + 2 H2O <=> HCO3- + 2 Ammonia (R13420, EC 3.5.1.5). Catalysed by urease subunit alpha: ureC; urease subunit beta: G0034_19625; urease subunit gamma: G0034_19620.
